AGORA2 Helicobacter pylori 2017: Galactose metabolism
Organism: Helicobacter pylori 2017
4 reactions and 9 genes.
Reactions are grouped by the subsystem they have in other AGORA2 strains.

reaction | equation | compartment | EC | gene rule | PMID
DDPGALA: 2-dehydro-3-deoxy-6-phosphogalactonate aldolase | 2-Dehydro-3-deoxy-D-galactonate 6-phosphate <-> Glyceraldehyde 3-phosphate + Pyruvate | cytoplasm | 4.1.2.21 | WP_000688907.1 or WP_000850836.1 or HP2017_RS07095 or HP2017_RS03845 | -
GALU: UTP-Glucose-1-Phosphate Uridylyltransferase | D-Glucose 1-phosphate + H+ + UTP <-> Diphosphate + UDPglucose | cytoplasm | 2.7.7.9 | HP2017_RS03070 or WP_000591518.1 | -
UDPG4E: UDPglucose 4-Epimerase | UDPglucose <-> UDP-D-galactose(2-) | cytoplasm | 5.1.3.2 | HP2017_RS05105 or WP_001186057.1 | -
LHAH: 1,4-Lactone hydroxyacylhydrolase | 1,4-Lactone + H2O <-> 4-Hydroxyacid + H+ | cytoplasm | - | WP_000174002.1 | -